# Base excision repair - Thermococcus sp. 4557
KEGG pathway the03410
Organism: Thermococcus sp. 4557 (Prokaryotes > Archaea > Methanobacteriota > Thermococcus)
Projected from a reference pathway through KEGG orthologs, so not all of it need apply to this organism.
Class: Genetic Information Processing > Replication and repair

Genes:
GQS_10485: endonuclease III [K10773; EC 3.2.2.-, 4.2.99.18]
GQS_00795: DNA polymerase sliding clamp [K04802]
GQS_10045: flap endonuclease-1 [K04799; EC 3.1.-.-]
GQS_07890: ATP-dependent DNA ligase [K10747; EC 6.5.1.1, 6.5.1.6, 6.5.1.7]
GQS_10290: 3-methyladenine DNA glycosylase [K01247; EC 3.2.2.21]
GQS_01530: Uracil-DNA glycosylase superfamily protein [K21929; EC 3.2.2.27]
GQS_07860: Uracil-DNA glycosylase [K21929; EC 3.2.2.27]
GQS_05305: endonuclease IV [K01151; EC 3.1.21.2]
GQS_02560: ssDNA-specific exonuclease [K07462; EC 3.1.-.-]
